Aminosugar metabolism in Streptococcus agalactiae FSL S3 222
Subsystem of AGORA2 Streptococcus agalactiae FSL S3 222, a genome-scale metabolic model of Streptococcus agalactiae FSL S3 222, version 2.01. It holds 17 reactions and 23 genes.

reaction | equation | compartment | EC | gene rule | PMID
ACGAMK: N-Acetylglucosamine Kinase | N-acetyl-D-glucosamine + ATP => N-acetyl-D-glucosamine 6-phosphate(2-) + ADP + H+ | cytosol | 2.7.1.59 | - | -
AGDC: N-Acetylglucosamine-6-Phosphate Deacetylase | N-acetyl-D-glucosamine 6-phosphate(2-) + H2O => Acetate + D-Glucosamine 6-phosphate | cytosol | 3.5.1.25 | SAG0020_RS0109360 or nagA [WP_000170470.1] | -
G6PDA: Glucosamine-6-Phosphate Deaminase | D-Glucosamine 6-phosphate + H2O => D-Fructose 6-phosphate + Ammonium | cytosol | 3.5.99.6 | WP_001263959.1 or SAG0020_RS0109885 | -
GF6PTA: Glutamine-Fructose-6-Phosphate Transaminase | D-Fructose 6-phosphate + L-glutamine => D-Glucosamine 6-phosphate + L-glutamate | cytosol | 2.6.1.16 | 1154780.3.388.peg | -
AMANAPEr: N-acetylmannosamine 6-phosphate epimerase | N-acetyl-D-mannosamine 6-phosphate(2-) <=> N-acetyl-D-glucosamine 6-phosphate(2-) | cytosol | 5.1.3.9 | SAG0020_RS0108750 or WP_001120322.1 | -
G4E: UDPglucosamine 4-epimerase | UDP-glucosamine <=> UDP-galactosamine | cytosol | - | SAG0020_RS0105625 or WP_000279622.1 | -
UAGDP: UDP-N-Acetylglucosamine Diphosphorylase | N-Acetyl-D-glucosamine 1-phosphate + H+ + UTP => Diphosphate + UDP-N-acetyl-alpha-D-glucosamine(2-) | cytosol | 2.7.7.23 | 1154780.3.703_5_4.peg | -
UAG2E: UDP-N-acetylglucosamine 2-epimerase | UDP-N-acetyl-alpha-D-glucosamine(2-) <=> UDP-N-acetyl-D-mannosamine | cytosol | 5.1.3.14 | SAG0020_RS0103815 or WP_000717641.1 | -
UACMAMAT: beta-1,4-N-acetylmannosaminyltransferase | UDP-N-acetyl-D-mannosamine + Undecaprenyl diphospho N-acetyl-glucosamine <=> N-Acetyl-beta-D-mannosaminyl-1,4-N-acetyl-D- glucosaminyldiphosphoundecaprenol + H+ + UDP | cytosol | 2.4.1.187 | - | -
UAG2EMA: UDP-N-acetyl-D-glucosamine 2-epimerase (Hydrolysis) | H2O + UDP-N-acetyl-alpha-D-glucosamine(2-) <=> N-acetyl-D-mannosamine + H+ + UDP | cytosol | 3.2.1.183, 5.1.3.14, 5.1.3.7 | WP_000717641.1 or SAG0020_RS0103815 | -
ACNAMS: N-acetylneuraminate synthase | N-acetyl-D-mannosamine + H2O + Phosphoenolpyruvate => N-acetylneuraminate + phosphate | cytosol | 2.5.1.56, 4.1.3.19 | (WP_000262519.1 or SAG0020_RS0103810) or WP_000604173.1 | -
ACNML: N-Acetylneuraminate lyase | N-acetylneuraminate => N-acetyl-D-mannosamine + Pyruvate | cytosol | 4.1.3.3 | (WP_000654092.1 or SAG0020_RS0108780) or (SAG0020_RS0108780 or WP_000654092.1) | -
AMANK: N-Acetyl-D-Mannosamine Kinase | N-acetyl-D-mannosamine + ATP => N-acetyl-D-mannosamine 6-phosphate(2-) + ADP + H+ | cytosol | 2.7.1.60 | SAG0020_RS0108785 | -
ACNAM9PL: N-Acetylneuraminate 9-Phosphate Pyruvate-Lyase (Pyruvate-Phosphorylating) | N-acetyl-D-mannosamine 6-phosphate(2-) + H2O + Phosphoenolpyruvate => N-Acetylneuraminate 9-phosphate + phosphate | cytosol | 2.5.1.57 | WP_000604173.1 | -
CMPSAS: CMP Sialic Acid Synthase | N-acetylneuraminate + CTP => CMP-N-acetyl-beta-neuraminate(2-) + Diphosphate | cytosol | 2.7.7.43 | SAG0020_RS0103825 | -
UAG4E: UDP-N-Acetylglucosamine 4-Epimerase | UDP-N-acetyl-alpha-D-glucosamine(2-) <=> UDP-N-acetyl-D-galactosamine(2-) | cytosol | 5.1.3.7 | SAG0020_RS0105625 or WP_000279622.1 | -
UAGCVT_r: UDP-N-acetylglucosamine 1-carboxyvinyltransferase (EC 2.5.1.7) | Phosphoenolpyruvate + UDP-N-acetyl-alpha-D-glucosamine(2-) <=> phosphate + UDP-N-acetyl-3-O-(1-carboxyvinyl)-D-glucosamine | cytosol | 2.5.1.7 | WP_001226232.1 or SAG0020_RS0107815 or SAG0020_RS0107930 or WP_000357880.1 | -